Cofactor and Prosthetic Group Biosynthesis in an organism or community that the file does not name
Subsystem of SRR9222511.asm1 (Gibbons-Lab/2021_microbiome_course_data), a genome-scale metabolic model of an organism or community that the file does not name. It holds 126 reactions and 127 genes.
The model file names no subsystems; reactions are grouped by the subsystem or pathway that their identifiers have in BiGG, VMH, KEGG or MetaCyc, so a group may be only a fragment of its pathway.

1. 4-amino-4-deoxychorismate synthase, EC 2.6.1.85
   Chorismate + L-Glutamine -> 4-amino-4-deoxychorismate + L-Glutamate  (cytosol)
   Genes: k141_1030_29 or k141_1476_2 or k141_1476_3 or k141_1966_1 or k141_292_148 or (k141_1030_29 and k141_1030_30) or (k141_1030_29 and k141_1476_2)
   Rhea 11672, 11673; KEGG R01716; MetaNetX MNXR95440

2. 4-aminobenzoate synthase, EC 4.1.3.38
   4-amino-4-deoxychorismate -> 4-Aminobenzoate + H+ + Pyruvate  (cytosol)
   Genes: k141_1030_29 or k141_292_148
   Rhea 16201, 16202; KEGG R05553; MetaNetX MNXR95436

3. Dihydropteroate synthase, EC 2.5.1.15
   4-Aminobenzoate + 6-hydroxymethyl-dihydropterin pyrophosphate -> Dihydropteroate + Diphosphate  (cytosol)
   Genes: k141_1494_79
   Rhea 19949, 19950; KEGG R03067; MetaNetX MNXR140085

4. Dihydrofolate synthase, EC 6.3.2.12, 6.3.2.17
   ATP + Dihydropteroate + L-Glutamate -> ADP + 7,8-Dihydrofolate + H+ + Phosphate  (cytosol)
   Genes: k141_297_145
   Rhea 23584, 23585; KEGG R02237; MetaNetX MNXR140043

5. Dihydrofolate reductase, EC 1.5.1.3
   7,8-Dihydrofolate + H+ + NADPH <-> NADP+ + 5,6,7,8-Tetrahydrofolate  (cytosol)
   Genes: k141_1377_60 or k141_1494_79 or k141_2022_60 or k141_2022_61
   Rhea 15009, 15010; KEGG R00939; MetaNetX MNXR97401

6. 1-deoxy-D-xylulose 5-phosphate synthase, EC 2.2.1.7
   Glyceraldehyde 3-phosphate + H+ + Pyruvate -> CO2 + 1-deoxy-D-xylulose 5-phosphate  (cytosol)
   Genes: k141_2549_47
   Rhea 12605, 12606; KEGG R05636; MetaNetX MNXR97831

7. 1-deoxy-D-xylulose reductoisomerase, EC 1.1.1.267
   1-deoxy-D-xylulose 5-phosphate + H+ + NADPH -> 2-C-methyl-D-erythritol 4-phosphate + NADP+  (cytosol)
   Genes: k141_2092_53
   Rhea 13717, 13718; KEGG R05688; MetaNetX MNXR97830

8. 2-C-methyl-D-erythritol 4-phosphate cytidylyltransferase, EC 2.7.7.60
   2-C-methyl-D-erythritol 4-phosphate + CTP + H+ -> 4-(cytidine 5'-diphospho)-2-C-methyl-D-erythritol + Diphosphate  (cytosol)
   Genes: k141_1494_110 or k141_2156_41
   Rhea 13429, 13430; KEGG R05633; MetaNetX MNXR96807

9. 4-(cytidine 5'-diphospho)-2-C-methyl-D-erythritol kinase, EC 2.7.1.148
   4-(cytidine 5'-diphospho)-2-C-methyl-D-erythritol + ATP -> 2-phospho-4-(cytidine 5'-diphospho)-2-C-methyl-D-erythritol + ADP + H+  (cytosol)
   Genes: k141_297_141
   Rhea 18437, 18438; KEGG R05634; MetaNetX MNXR96558

10. 2-C-methyl-D-erythritol 2,4-cyclodiphosphate synthase, EC 4.6.1.12
   2-phospho-4-(cytidine 5'-diphospho)-2-C-methyl-D-erythritol -> 2-C-methyl-D-erythritol 2,4-cyclodiphosphate + CMP  (cytosol)
   Genes: k141_1494_110
   Rhea 23864, 23865; KEGG R05637; MetaNetX MNXR101424

11. 2C-methyl-D-erythritol 2,4 cyclodiphosphate dehydratase
   2-C-methyl-D-erythritol 2,4-cyclodiphosphate + NADH -> 1-hydroxy-2-methyl-2-(E)-butenyl 4-diphosphate + H2O + NAD+  (cytosol)
   Genes: k141_1575_17
   MetaNetX MNXR101448

12. 1-hydroxy-2-methyl-2-(E)-butenyl 4-diphosphate reductase (dmpp), EC 1.17.1.2
   1-hydroxy-2-methyl-2-(E)-butenyl 4-diphosphate + H+ + NADH -> Dimethylallyl diphosphate + H2O + NAD+  (cytosol)
   Genes: k141_1494_199 or k141_2022_52
   MetaNetX MNXR97524

13. Dimethylallyltranstransferase, EC 2.5.1.1
   Dimethylallyl diphosphate + Isopentenyl diphosphate -> Geranyl diphosphate + Diphosphate  (cytosol)
   Genes: k141_1575_90 or k141_2022_48 or k141_2519_1
   Rhea 22408, 22409; KEGG R01658; MetaNetX MNXR97512

14. Geranyltranstransferase, EC 2.5.1.10
   Geranyl diphosphate + Isopentenyl diphosphate -> Farnesyl diphosphate + Diphosphate  (cytosol)
   Genes: k141_1575_90 or k141_1965_1 or k141_2022_18 or k141_2022_48 or k141_2519_1
   Rhea 19361, 19362; KEGG R02003; MetaNetX MNXR99634

15. Octaprenyl pyrophosphate synthase, EC 2.5.1.90
   Farnesyl diphosphate + 5 Isopentenyl diphosphate -> All-trans-Octaprenyl diphosphate + 5 Diphosphate  (cytosol)
   Genes: k141_1575_90
   Rhea 27798, 27799; KEGG R09248; MetaNetX MNXR102153

16. 1,4-dihydroxy-2-naphthoate octaprenyltransferase, EC 2.5.1.74
   1,4-Dihydroxy-2-naphthoate + H+ + All-trans-Octaprenyl diphosphate -> 2-Demethylmenaquinol 8 + CO2 + Diphosphate  (cytosol)
   Genes: k141_2609_93 or k141_457_2
   Rhea 30099, 30100; MetaNetX MNXR97408

17. S-adenosylmethione:2-demthylmenaquinole methyltransferase (menaquinone 8), EC 2.1.1.163
   2-Demethylmenaquinol 8 + S-Adenosyl-L-methionine -> S-Adenosyl-L-homocysteine + H+ + Menaquinol 8  (cytosol)
   Genes: k141_361_110
   Rhea 30063, 30064; MetaNetX MNXR95819

18. Undecaprenyl diphosphate synthase, EC 2.5.1.31
   Farnesyl diphosphate + 8 Isopentenyl diphosphate + H+ -> 8 Diphosphate + Undecaprenyl diphosphate  (cytosol)
   Genes: k141_1965_1 or k141_2022_18 or (k141_1575_90 and k141_1965_1)
   MetaNetX MNXR105043

19. 1-hydroxy-2-methyl-2-(E)-butenyl 4-diphosphate reductase (ipdp), EC 1.17.1.2
   1-hydroxy-2-methyl-2-(E)-butenyl 4-diphosphate + H+ + NADH -> H2O + Isopentenyl diphosphate + NAD+  (cytosol)
   Genes: k141_1494_199 or k141_2022_52
   MetaNetX MNXR100874

20. Pyridoxine 5'-phosphate synthase
   1-deoxy-D-xylulose 5-phosphate + NAD+ + O-Phospho-4-hydroxy-L-threonine -> CO2 + 2 H2O + H+ + NADH + Pyridoxine 5'-phosphate + Phosphate  (cytosol)
   Genes: k141_2609_86 or (k141_2609_86 and k141_361_178)
   MetaNetX MNXR102439

21. Pyridoxine 5'-phosphate oxidase, EC 1.4.3.5
   O2 + Pyridoxine 5'-phosphate -> Hydrogen peroxide + Pyridoxal 5'-phosphate  (cytosol)
   Genes: k141_1407_1
   Rhea 15149, 15150; KEGG R00278; MetaNetX MNXR102438

22. D-alanine transaminase
   D-Alanine + Pyridoxal 5'-phosphate -> Pyridoxamine 5'-phosphate + Pyruvate  (cytosol)
   Genes: k141_164_44
   Rhea 28562, 28563; KEGG R01147; MetaNetX MNXR95697

23. Hypothetical enyme, EC 3.1.3.74
   H2O + Pyridoxamine 5'-phosphate -> Phosphate + Pyridoxamine  (cytosol)
   Rhea 25135, 25136; KEGG R02494; MetaNetX MNXR100763

24. Pyridoxamine kinase, EC 2.7.1.35
   ATP + Pyridoxamine -> ADP + H+ + Pyridoxamine 5'-phosphate  (cytosol)
   Genes: k141_2545_11
   Rhea 25104, 25105; KEGG R02493; MetaNetX MNXR103357

25. Pyridoxamine 5'-phosphate oxidase, EC 1.4.3.5
   H2O + O2 + Pyridoxamine 5'-phosphate -> Hydrogen peroxide + Ammonium + Pyridoxal 5'-phosphate  (cytosol)
   Genes: k141_1407_1
   Rhea 15817, 15818; KEGG R00277; MetaNetX MNXR103355

26. Alanine transaminase
   L-Alanine + Pyridoxal 5'-phosphate -> Pyridoxamine 5'-phosphate + Pyruvate  (cytosol)
   Genes: k141_164_44
   Rhea 30023, 30024; MetaNetX MNXR95699

27. Pyridoxal 5-phosphate phosphatase, EC 3.1.3.74
   H2O + Pyridoxal 5'-phosphate -> Phosphate + Pyridoxal  (cytosol)
   Genes: k141_2170_8 or k141_2477_98
   Rhea 20533, 20534; KEGG R00173; MetaNetX MNXR103368

28. Pyridoxal 5-phosphate synthase, EC 4.3.3.6
   Glyceraldehyde 3-phosphate + L-Glutamine + D-Ribulose 5-phosphate <-> L-Glutamate + 3 H2O + H+ + Phosphate + Pyridoxal 5'-phosphate  (cytosol)
   KEGG R07456; MetaNetX MNXR103369

29. Glutamyl-tRNA synthetase, EC 6.1.1.17, 6.1.1.24
   ATP + L-Glutamate + TRNA (Glu) -> AMP + L-Glutamyl-tRNA(Glu) + Diphosphate  (cytosol)
   Genes: k141_2670_75 or k141_297_7
   KEGG R05578; MetaNetX MNXR100295

30. Glutamyl-tRNA reductase, EC 1.2.1.70
   L-Glutamyl-tRNA(Glu) + H+ + NADPH -> L-Glutamate 1-semialdehyde + NADP+ + TRNA (Glu)  (cytosol)
   KEGG R04109; MetaNetX MNXR100294

31. Glutamate-1-semialdehyde aminotransferase, EC 5.4.3.8
   L-Glutamate 1-semialdehyde <-> 5-Amino-4-oxopentanoate  (cytosol)
   Rhea 14265, 14266; KEGG R02272; MetaNetX MNXR99850

32. Porphobilinogen synthase, EC 4.2.1.24
   2 5-Amino-4-oxopentanoate -> 2 H2O + H+ + Porphobilinogen  (cytosol)
   Rhea 24064, 24065; KEGG R00036; MetaNetX MNXR103095

33. O-Phospho-4-hydroxy-L-threonine:2-oxoglutarate aminotransferase, EC 2.6.1.52
   L-Glutamate + 2-Oxo-3-hydroxy-4-phosphobutanoate <-> 2-Oxoglutarate + O-Phospho-4-hydroxy-L-threonine  (cytosol)
   Genes: k141_2092_26 or k141_610_99
   Rhea 16573, 16574; KEGG R05085; MetaNetX MNXR102169

34. 2-oxoglutarate decarboxylase, EC 4.1.1.71
   2-Oxoglutarate + H+ + Thiamine diphosphate -> CO2 + Succinate semialdehyde-thiamin diphosphate anion  (cytosol)
   Genes: k141_2670_105
   MetaNetX MNXR102244

35. 2-succinyl-6-hydroxy-2,4-cyclohexadiene 1-carboxylate synthase
   Isochorismate + Succinate semialdehyde-thiamin diphosphate anion -> 2-Succinyl-6-hydroxy-2,4-cyclohexadiene-1-carboxylate + Pyruvate + Thiamine diphosphate  (cytosol)
   Genes: k141_2670_105
   MetaNetX MNXR134497

36. O-succinylbenzoate-CoA synthase, EC 4.2.1.113
   2-Succinyl-6-hydroxy-2,4-cyclohexadiene-1-carboxylate -> H2O + O-Succinylbenzoate  (cytosol)
   Rhea 10196, 10197; KEGG R04031; MetaNetX MNXR108605

37. O-succinylbenzoate-CoA ligase, EC 6.2.1.26
   ATP + CoA + O-Succinylbenzoate -> AMP + Diphosphate + O-Succinylbenzoyl-CoA  (cytosol)
   Genes: k141_1141_61 or k141_2477_183
   Rhea 17009, 17010; KEGG R04030; MetaNetX MNXR104612

38. 1,4-dihydroxy-2-napthoyl-CoA synthase
   H+ + O-Succinylbenzoyl-CoA -> 1,4-dihydroxy-2-napthoyl-CoA + H2O  (cytosol)
   Genes: k141_2670_104
   MetaNetX MNXR97412

39. 1,4-dihydroxy-2-napthoyl-CoA thioesterase
   1,4-dihydroxy-2-napthoyl-CoA + H2O -> CoA + 1,4-Dihydroxy-2-naphthoate + H+  (cytosol)
   Genes: k141_2170_8
   MetaNetX MNXR97413

40. Naphthoate synthase, EC 4.1.3.36
   O-Succinylbenzoyl-CoA -> CoA + 1,4-Dihydroxy-2-naphthoate  (cytosol)
   Genes: k141_2670_104
   Rhea 15525, 15526; KEGG R04150; MetaNetX MNXR102012

41. Thiamin pyrophosphatase, EC 3.6.1.-, 3.6.1.15
   H2O + Thiamine diphosphate -> H+ + Phosphate + Thiamin monophosphate  (cytosol)
   Genes: k141_115_32
   Rhea 27998, 27999; KEGG R00615; MetaNetX MNXR104756

42. Thiamine-phosphate kinase, EC 2.7.4.16
   ATP + Thiamin monophosphate -> ADP + Thiamine diphosphate  (cytosol)
   Genes: k141_2549_40
   Rhea 15913, 15914; KEGG R00617; MetaNetX MNXR104907

43. 2-succinyl-5-enolpyruvyl-6-hydroxy-3-cyclohexene-1-carboxylate synthase, EC 2.2.1.9
   2-Oxoglutarate + H+ + Isochorismate -> 2-succinyl-5-enolpyruvyl-6-hydroxy-3-cyclohexene-1-carboxylate + CO2  (cytosol)
   Genes: k141_2670_105
   Rhea 25593, 25594; KEGG R08165; MetaNetX MNXR104329

44. 2-succinyl-6-hydroxy-2,4-cyclohexadiene 1-carboxylate synthase, EC 4.2.99.20
   2-succinyl-5-enolpyruvyl-6-hydroxy-3-cyclohexene-1-carboxylate -> 2-Succinyl-6-hydroxy-2,4-cyclohexadiene-1-carboxylate + Pyruvate  (cytosol)
   Genes: k141_2670_105
   Rhea 25597, 25598; KEGG R08166; MetaNetX MNXR111742

45. 4-Hydroxy-L-threonine synthase, EC 4.2.3.1
   H2O + O-Phospho-4-hydroxy-L-threonine -> 4-Hydroxy-L-threonine + Phosphate  (cytosol)
   Genes: k141_2609_113
   Rhea 30659, 30660; KEGG R05086; MetaNetX MNXR95024

46. 4-Hydroxy-L-threonine kinase, EC 2.7.1
   4-Hydroxy-L-threonine + ATP -> ADP + H+ + O-Phospho-4-hydroxy-L-threonine  (cytosol)
   Rhea 28787, 28788; MetaNetX MNXR95023

47. Pyridoxine 5-phosphate phosphatase, EC 3.1.3.74
   H2O + Pyridoxine 5'-phosphate -> Phosphate + Pyridoxine  (cytosol)
   Genes: k141_2170_8
   Rhea 25112, 25113; KEGG R01911; MetaNetX MNXR102440

48. Pyridoxine kinase, EC 2.7.1.35
   ATP + Pyridoxine -> ADP + H+ + Pyridoxine 5'-phosphate  (cytosol)
   Genes: k141_2545_11
   Rhea 25108, 25109; KEGG R01909; MetaNetX MNXR103362

49. Thiazole phosphate synthesis
   ATP + L-Cysteine + 1-deoxy-D-xylulose 5-phosphate + L-Tyrosine -> 4-Hydroxy-benzyl alcohol + 4-Methyl-5-(2-phosphoethyl)-thiazole + L-Alanine + AMP + CO2 + H2O + H+ + Diphosphate  (cytosol)
   Genes: k141_173_72 or k141_1791_2 or (k141_173_72 and k141_610_85) or (k141_1791_2 and k141_2609_90) or (k141_1791_2 and k141_472_3) or (k141_1791_2 and k141_472_3 and k141_610_85)
   MetaNetX MNXR104858

50. Thiamine-phosphate diphosphorylase, EC 2.5.1.3
   2-Methyl-4-amino-5-hydroxymethylpyrimidine diphosphate + 4-Methyl-5-(2-phosphoethyl)-thiazole + H+ -> Diphosphate + Thiamin monophosphate  (cytosol)
   Genes: k141_1124_90 or k141_1124_92
   Rhea 22328, 22329; KEGG R03223; MetaNetX MNXR104908

51. 8-amino-7-oxononanoate synthase, EC 2.3.1.47
   L-Alanine + H+ + Pimeloyl-CoA <-> 8-Amino-7-oxononanoate + CO2 + CoA  (cytosol)
   Genes: k141_1377_128 or k141_2092_48 or k141_2545_24
   Rhea 20712, 20713; KEGG R03210; MetaNetX MNXR95854

52. Adenosylmethionine-8-amino-7-oxononanoate transaminase, EC 2.6.1.62
   8-Amino-7-oxononanoate + S-Adenosyl-L-methionine <-> S-Adenosyl-4-methylthio-2-oxobutanoate + 7,8-Diaminononanoate  (cytosol)
   Genes: k141_2092_47 or k141_2389_2
   Rhea 16861, 16862; KEGG R03231; MetaNetX MNXR95806

53. Dethiobiotin synthase, EC 6.3.3.3
   ATP + CO2 + 7,8-Diaminononanoate -> ADP + Dethiobiotin + 3 H+ + Phosphate  (cytosol)
   Genes: k141_2092_51 or k141_461_1
   Rhea 15805, 15806; KEGG R03182; MetaNetX MNXR97180

54. Biotin synthase (ala-L producing)
   L-Cysteine + Dethiobiotin <-> L-Alanine + Biotin + 2 H+  (cytosol)
   Genes: k141_2092_46
   MetaNetX MNXR96341

55. Biotin synthase, EC 2.8.1.6
   Dethiobiotin + 2 Sulfur <-> Biotin + Hydrogen sulfide  (cytosol)
   Genes: k141_2092_46
   MetaNetX MNXR138148

56. Biotin synthase, EC 2.8.1.6
   S-Adenosyl-L-methionine + Dethiobiotin + Sulfur -> Biotin + 5'-Deoxyadenosine + H+ + L-Methionine  (cytosol)
   Genes: k141_2092_46
   MetaNetX MNXR138149

57. 5'-deoxyadenosine nuclosidase
   5'-Deoxyadenosine + H2O -> 5'-deoxyribose + Adenine  (cytosol)
   Rhea 29859, 29860; MetaNetX MNXR95069

58. DTBTST
   2 S-Adenosyl-L-methionine + Dethiobiotin + Sulfur -> Biotin + 2 5'-Deoxyadenosine + 2 L-Methionine  (cytosol)
   Genes: k141_2092_46

59. Adenosyl cobinamide kinase, EC 2.7.1.156
   Adenosyl cobinamide + ATP -> Adenosyl cobinamide phosphate + ADP + H+  (cytosol)
   Genes: k141_1141_85
   KEGG R05221; MetaNetX MNXR95465

60. S-adenosylmethione:2-demethylmenaquinone methyltransferase
   2-Demethylmenaquinone 8 + S-Adenosyl-L-methionine -> S-Adenosyl-L-homocysteine + H+ + Menaquinone 8  (cytosol)
   Genes: k141_361_110
   MetaNetX MNXR95823

61. L-aspartate oxidase
   L-Aspartate + Menaquinone 8 -> H+ + Iminoaspartate + Menaquinol 8  (cytosol)
   Genes: k141_610_7
   Rhea 29191, 29192; MetaNetX MNXR96092

62. Quinolinate synthase, EC 2.5.1.72
   Dihydroxyacetone phosphate + Iminoaspartate -> 2 H2O + Phosphate + Quinolinate  (cytosol)
   Genes: k141_115_30
   Rhea 25888, 25889; KEGG R04292; MetaNetX MNXR103400

63. Nicotinate-nucleotide diphosphorylase (carboxylating), EC 2.4.2.19
   2 H+ + 5-Phospho-alpha-D-ribose 1-diphosphate + Quinolinate -> CO2 + Nicotinate D-ribonucleotide + Diphosphate  (cytosol)
   Genes: k141_2549_92
   Rhea 12733, 12734; KEGG R03348; MetaNetX MNXR101980

64. 4-amino-2-methyl-5-phosphomethylpyrimidine synthetase
   5-amino-1-(5-phospho-D-ribosyl)imidazole + H2O + NAD+ -> 4-Amino-2-methyl-5-phosphomethylpyrimidine + 2 Formate + 3 H+ + NADH  (cytosol)
   Genes: k141_1124_93
   MetaNetX MNXR142626

65. Phosphomethylpyrimidine kinase, EC 2.7.4.7
   4-Amino-2-methyl-5-phosphomethylpyrimidine + ATP -> 2-Methyl-4-amino-5-hydroxymethylpyrimidine diphosphate + ADP  (cytosol)
   Genes: k141_1124_90 or k141_2545_11
   MetaNetX MNXR143305

66. Aspartate 1-decarboxylase, EC 4.1.1.11, 4.1.1.15
   L-Aspartate + H+ -> Beta-Alanine + CO2  (cytosol)
   Genes: k141_1575_103 or k141_222_5
   Rhea 19497, 19498; KEGG R00489; MetaNetX MNXR96077

67. Pantothenate synthase, EC 6.3.2.1
   Beta-Alanine + ATP + (R)-Pantoate -> AMP + H+ + (R)-Pantothenate + Diphosphate  (cytosol)
   Genes: k141_222_6
   Rhea 10912, 10913; KEGG R02473; MetaNetX MNXR102345

68. Pantothenate kinase, EC 2.7.1.33
   ATP + (R)-Pantothenate -> D-4'-Phosphopantothenate + ADP + H+  (cytosol)
   Genes: k141_1124_28 or k141_361_170
   Rhea 16373, 16374; KEGG R03018; MetaNetX MNXR103050

69. Phosphopantothenate-cysteine ligase, EC 6.3.2.5
   D-4'-Phosphopantothenate + CTP + L-Cysteine -> N-((R)-4-Phosphopantothenoyl)-L-cysteine + CMP + H+ + Diphosphate  (cytosol)
   Genes: k141_297_129
   Rhea 19397, 19398; KEGG R04231; MetaNetX MNXR103119

70. Phosphopantothenoylcysteine decarboxylase, EC 4.1.1.36
   N-((R)-4-Phosphopantothenoyl)-L-cysteine + H+ -> CO2 + Pantetheine 4'-phosphate  (cytosol)
   Genes: k141_297_129 or k141_729_1
   Rhea 16793, 16794; KEGG R03269; MetaNetX MNXR103098

71. Pantetheine-phosphate adenylyltransferase, EC 2.7.7.3
   ATP + H+ + Pantetheine 4'-phosphate -> Dephospho-CoA + Diphosphate  (cytosol)
   Genes: k141_1141_32 or k141_1181_2
   Rhea 19801, 19802; KEGG R03035; MetaNetX MNXR95892

72. Dephospho-CoA kinase, EC 2.7.1.24
   ATP + Dephospho-CoA -> ADP + CoA + H+  (cytosol)
   Genes: k141_2089_4
   Rhea 18245, 18246; KEGG R00130; MetaNetX MNXR97762

73. L-aspartate oxidase
   L-Aspartate + Ubiquinone-8 -> H+ + Iminoaspartate + Ubiquinol-8  (cytosol)
   Genes: k141_610_7
   Rhea 28683, 28684; MetaNetX MNXR96091

74. L-aspartate oxidase, EC 1.5.99
   L-Aspartate + Fumarate -> H+ + Iminoaspartate + Succinate  (cytosol)
   Genes: k141_1087_2 or k141_610_7
   Rhea 30043, 30044; MetaNetX MNXR96093

75. L-aspartate oxidase, EC 1.4.3.16
   L-Aspartate + O2 -> Hydrogen peroxide + H+ + Iminoaspartate  (cytosol)
   Genes: k141_1087_2 or k141_610_7
   Rhea 25876, 25877; KEGG R00481; MetaNetX MNXR96094

76. 6-carboxyhexanoate-CoA ligase, EC 6.2.1.14
   ATP + CoA + Pimelate -> AMP + Pimeloyl-CoA + Diphosphate  (cytosol)
   Rhea 14781, 14782; KEGG R03209; MetaNetX MNXR96667

77. 3,4-Dihydroxy-2-butanone-4-phosphate synthase, EC 4.1.99.12
   D-Ribulose 5-phosphate -> 3,4-dihydroxy-2-butanone 4-phosphate + Formate  (cytosol)
   Genes: k141_2121_32
   KEGG R07281; MetaNetX MNXR97178

78. Riboflavin synthase, EC 2.5.1.78, 2.5.1.9
   4-(1-D-Ribitylamino)-5-aminouracil + 3,4-dihydroxy-2-butanone 4-phosphate -> 6,7-Dimethyl-8-(1-D-ribityl)lumazine + 2 H2O + Phosphate  (cytosol)
   Genes: k141_2089_38 or k141_361_190 or (k141_2089_38 and k141_361_190)
   KEGG R04457; MetaNetX MNXR97501

79. Riboflavin synthase, EC 2.5.1.9
   2 6,7-Dimethyl-8-(1-D-ribityl)lumazine -> 4-(1-D-Ribitylamino)-5-aminouracil + Riboflavin C17H20N4O6  (cytosol)
   Genes: k141_2089_38 or k141_361_190 or (k141_2089_38 and k141_361_190)
   Rhea 20772, 20773; KEGG R00066; MetaNetX MNXR103430

80. Riboflavin kinase, EC 2.7.1.26
   ATP + Riboflavin C17H20N4O6 -> ADP + FMN C17H19N4O9P + H+  (cytosol)
   Genes: k141_218_10 or k141_807_3 or k141_974_1
   Rhea 14357, 14358; KEGG R00549; MetaNetX MNXR103429

81. FMN adenylyltransferase, EC 2.7.7.2
   ATP + FMN C17H19N4O9P + H+ -> FAD + Diphosphate  (cytosol)
   Genes: k141_218_10 or k141_807_3 or k141_974_1
   Rhea 17237, 17238; KEGG R00161; MetaNetX MNXR95501

82. FMN reductase, EC 1.5.1.-, 1.5.1.36, 1.5.1.39, 1.5.1.41, 1.5.1.42
   FMN C17H19N4O9P + H+ + NADH -> Reduced FMN + NAD+  (cytosol)
   Genes: k141_292_118
   Rhea 21620, 21621; KEGG R05705; MetaNetX MNXR99607

83. FMN reductase, EC 1.5.1.-, 1.5.1.38, 1.5.1.39
   FMN C17H19N4O9P + H+ + NADPH -> Reduced FMN + NADP+  (cytosol)
   Genes: k141_292_118
   Rhea 21624, 21625; KEGG R05706; MetaNetX MNXR99597

84. 2,3-dihydroxybenzoylserine hydrolase
   2,3-dihydroxybenzoylserine + H2O -> 2,3-Dihydroxybenzoate + L-Serine  (cytosol)
   MetaNetX MNXR97370

85. 2,3-dihydro-2,3-dihydroxybenzoate dehydrogenase, EC 1.3.1.28
   2,3-Dihydro-2,3-dihydroxybenzoate + NAD+ <-> 2,3-Dihydroxybenzoate + H+ + NADH  (cytosol)
   Genes: k141_1377_60 or k141_831_1
   Rhea 23824, 23825; KEGG R01505; MetaNetX MNXR97368

86. 1-Deoxy-D-xylulose kinase, EC 2.7.1
   ATP + 1-deoxy-D-xylulose -> ADP + 1-deoxy-D-xylulose 5-phosphate + H+  (cytosol)
   Genes: k141_1580_43
   Rhea 27990, 27991; MetaNetX MNXR97832

87. Erythrose 4-phosphate dehydrogenase, EC 1.2.1.72
   D-Erythrose 4-phosphate + H2O + NAD+ <-> 4-Phospho-D-erythronate + 2 H+ + NADH  (cytosol)
   Genes: k141_1377_71
   Rhea 12056, 12057; KEGG R01825; MetaNetX MNXR97842

88. Erythronate 4-phosphate (4per) dehydrogenase, EC 1.1.1.290
   4-Phospho-D-erythronate + NAD+ <-> H+ + NADH + 2-Oxo-3-hydroxy-4-phosphobutanoate  (cytosol)
   Genes: k141_552_4 or k141_610_111
   Rhea 18829, 18830; KEGG R04210; MetaNetX MNXR102495

89. GDP diphosphokinase, EC 2.7.6.5
   ATP + GDP -> AMP + H+ + Guanosine 3',5'-bis(diphosphate)  (cytosol)
   Genes: k141_1494_190
   Rhea 28098, 28099; MetaNetX MNXR100088

90. Guanosine-3',5'-bis(diphosphate) 3'-diphosphatase, EC 3.1.7.2
   H2O + Guanosine 3',5'-bis(diphosphate) -> GDP + Diphosphate  (cytosol)
   Genes: k141_1494_190 or k141_297_30
   Rhea 14253, 14254; KEGG R00336; MetaNetX MNXR103109

91. Glutathione oxidoreductase, EC 1.8.1.7
   Oxidized glutathione + H+ + NADPH <-> 2 Reduced glutathione + NADP+  (cytosol)
   Genes: k141_2164_1 or k141_63_1
   Rhea 11740, 11741; KEGG R00115; MetaNetX MNXR100098

92. GTP cyclohydrolase I, EC 3.5.4.16
   GTP + H2O -> 2-Amino-4-hydroxy-6-(erythro-1,2,3-trihydroxypropyl)dihydropteridine triphosphate + Formate + H+  (cytosol)
   Genes: k141_2156_49
   Rhea 17473, 17474; KEGG R00424; MetaNetX MNXR100453

93. Dihydroneopterin triphosphate pyrophosphatase, EC 3.6.1.67
   2-Amino-4-hydroxy-6-(erythro-1,2,3-trihydroxypropyl)dihydropteridine triphosphate + H2O -> Dihydroneopterin monophosphate + H+ + Diphosphate  (cytosol)
   Genes: k141_1376_3 or k141_292_144 or k141_974_4
   Rhea 25302, 25303; KEGG R04638; MetaNetX MNXR97680

94. Dihydroneopterin monophosphate dephosphorylase, EC 3.6.1.-
   Dihydroneopterin monophosphate + H2O -> Dihydroneopterin + Phosphate  (cytosol)
   Genes: k141_1376_3 or k141_292_144 or k141_292_22 or k141_974_4
   Rhea 25306, 25307; KEGG R04621; MetaNetX MNXR126238

95. Dihydroneopterin aldolase reversible, EC 4.1.2.25
   Dihydroneopterin <-> 6-hydroxymethyl dihydropterin + Glycolaldehyde  (cytosol)
   Genes: k141_1033_2
   Rhea 10540, 10541; KEGG R03504; MetaNetX MNXR125603

96. 6-hydroxymethyl-dihydropterin pyrophosphokinase, EC 2.7.6.3
   6-hydroxymethyl dihydropterin + ATP -> 6-hydroxymethyl-dihydropterin pyrophosphate + AMP + H+  (cytosol)
   Genes: k141_2549_177
   Rhea 11412, 11413; KEGG R03503; MetaNetX MNXR100694

97. GTP cyclohydrolase II (25drapp), EC 3.5.4.25
   GTP + 3 H2O -> 2,5-Diamino-6-(ribosylamino)-4-(3H)-pyrimidinone 5'-phosphate + Formate + 2 H+ + Diphosphate  (cytosol)
   Genes: k141_2121_32
   Rhea 23704, 23705; KEGG R00425; MetaNetX MNXR100455

98. Diaminohydroxyphosphoribosylaminopryrimidine deaminase (25drapp), EC 3.5.4.26
   2,5-Diamino-6-(ribosylamino)-4-(3H)-pyrimidinone 5'-phosphate + H2O + H+ -> 5-Amino-6-(5'-phosphoribosylamino)uracil + Ammonium  (cytosol)
   Genes: k141_2022_15
   Rhea 21868, 21869; KEGG R03459; MetaNetX MNXR97435

99. 5-amino-6-(5-phosphoribosylamino)uracil reductase, EC 1.1.1.193
   5-Amino-6-(5'-phosphoribosylamino)uracil + H+ + NADPH -> 5-Amino-6-(5'-phosphoribitylamino)uracil + NADP+  (cytosol)
   Genes: k141_2022_15
   Rhea 17845, 17846; KEGG R03458; MetaNetX MNXR95898

100. Pyrimidine phosphatase, EC 3.1.3.-, 3.1.3.104
   5-Amino-6-(5'-phosphoribitylamino)uracil + H2O -> 4-(1-D-Ribitylamino)-5-aminouracil + Phosphate  (cytosol)
   Genes: k141_1403_2 or (k141_2089_38 and k141_361_190)
   Rhea 25197, 25198; KEGG R07280; MetaNetX MNXR96145

101. GTP diphosphokinase, EC 2.7.6.5
   ATP + GTP -> AMP + Guanosine 3'-diphosphate 5'-triphosphate + H+  (cytosol)
   Genes: k141_1494_190 or k141_2549_64
   Rhea 22088, 22089; KEGG R00429; MetaNetX MNXR100457

102. Guanosine 3'-diphosphate 5'-triphosphate 3'-diphosphatase, EC 3.1.7.2
   Guanosine 3'-diphosphate 5'-triphosphate + H2O -> GTP + Diphosphate  (cytosol)
   Genes: k141_1494_190 or k141_297_30
   Rhea 33055, 33056; MetaNetX MNXR100094

103. Hydroxymethylpyrimidine kinase (ATP), EC 2.7.1.49
   4-Amino-5-hydroxymethyl-2-methylpyrimidine + ATP -> 4-Amino-2-methyl-5-phosphomethylpyrimidine + ADP + H+  (cytosol)
   Genes: k141_1124_90
   MetaNetX MNXR143164

104. Isochorismate synthase, EC 5.4.4.2
   Chorismate <-> Isochorismate  (cytosol)
   Genes: k141_2170_7 or k141_2390_2 or k141_2670_105 or k141_292_148
   Rhea 18985, 18986; KEGG R01717; MetaNetX MNXR100784

105. Isochorismatase, EC 3.3.2.1
   H2O + Isochorismate -> 2,3-Dihydro-2,3-dihydroxybenzoate + Pyruvate  (cytosol)
   Rhea 11112, 11113; KEGG R03037; MetaNetX MNXR100785

106. Lipoate-ATP adenylate transferase, EC 2.7.7.63, 6.3.1.20
   ATP + Lipoate + H+ -> Lipoyl-AMP + Diphosphate  (cytosol)
   Genes: k141_297_119
   Rhea 12913, 12914; KEGG R07770; MetaNetX MNXR101081

107. Lipoyl-adenylate protein ligase
   Lipoyl-AMP -> AMP + Lipoate (protein bound)  (cytosol)
   Genes: k141_297_119
   MetaNetX MNXR101080

108. L threonine kinase, EC 2.7.1.177
   ATP + L-Threonine -> ADP + H+ + L-Threonine O-3-phosphate  (cytosol)
   Genes: k141_1124_71
   Rhea 33707, 33708; KEGG R06531; MetaNetX MNXR101251

109. L threonine phosphate decarboxylase, EC 4.1.1.81
   H+ + L-Threonine O-3-phosphate -> D-1-Aminopropan-2-ol O-phosphate + CO2  (cytosol)
   Genes: k141_2549_58 or k141_2609_135
   Rhea 11492, 11493; KEGG R06530; MetaNetX MNXR104843

110. 3-methyl-2-oxobutanoate hydroxymethyltransferase, EC 2.1.2.11
   3-Methyl-2-oxobutanoate + H2O + 5,10-Methylenetetrahydrofolate -> 2-Dehydropantoate + 5,6,7,8-Tetrahydrofolate  (cytosol)
   Genes: k141_1647_10
   Rhea 11824, 11825; KEGG R01226; MetaNetX MNXR101702

111. 2-dehydropantoate 2-reductase, EC 1.1.1.169
   2-Dehydropantoate + H+ + NADPH -> NADP+ + (R)-Pantoate  (cytosol)
   Genes: k141_2545_12 or k141_2549_82
   Rhea 16233, 16234; KEGG R02472; MetaNetX MNXR97779

112. NAD diphosphatase, EC 3.6.1.22, 3.6.1.9
   H2O + NAD+ -> AMP + 2 H+ + NMN  (cytosol)
   Genes: k141_2092_122 or k141_2121_8 or k141_2156_4 or k141_2332_1 or k141_401_32
   Rhea 11800, 11801; KEGG R00103; MetaNetX MNXR101861

113. Nicotinamide-nucleotide adenylyltransferase, EC 2.7.7.1, 2.7.7.18
   ATP + H+ + NMN -> NAD+ + Diphosphate  (cytosol)
   Genes: k141_2609_45
   Rhea 21360, 21361; KEGG R00137; MetaNetX MNXR95841

114. Nicotinamide-nucleotide amidase, EC 3.5.1.42
   H2O + NMN -> Ammonium + Nicotinate D-ribonucleotide  (cytosol)
   Genes: k141_1647_19
   Rhea 12400, 12401; KEGG R02322; MetaNetX MNXR101969

115. NAD kinase, EC 2.7.1.23
   ATP + NAD+ -> ADP + H+ + NADP+  (cytosol)
   Genes: k141_2609_84
   Rhea 18629, 18630; KEGG R00104; MetaNetX MNXR101882

116. NAD synthase (nh3), EC 6.3.1.5, 6.3.5.1
   ATP + Deamino-NAD+ + Ammonium -> AMP + H+ + NAD+ + Diphosphate  (cytosol)
   Genes: k141_232_1 or k141_292_141
   Rhea 21188, 21189; KEGG R00189; MetaNetX MNXR101897

117. Ribosylnicotinamide kinase, EC 2.7.1.22
   ATP + N Ribosylnicotinamide -> ADP + H+ + NMN  (cytosol)
   Rhea 14017, 14018; KEGG R02324; MetaNetX MNXR104069

118. Tyrosine lyase, EC 4.1.99.19
   S-Adenosyl-L-methionine + NADPH + L-Tyrosine -> P-Cresol + 5'-Deoxyadenosine + Dehydroglycine + H+ + L-Methionine + NADP+  (cytosol)
   Genes: k141_1791_2
   Rhea 26361, 26362; MetaNetX MNXR104993

119. Uroporphyrinogen-III synthase, EC 4.2.1.75
   Hydroxymethylbilane -> H2O + Uroporphyrinogen III  (cytosol)
   Genes: k141_2477_182
   Rhea 18965, 18966; KEGG R03165; MetaNetX MNXR105139

120. Uroporphyrinogen methyltransferase, EC 2.1.1.107
   2 S-Adenosyl-L-methionine + Uroporphyrinogen III -> 2 S-Adenosyl-L-homocysteine + Dihydrosirohydrochlorin + H+  (cytosol)
   Genes: k141_2477_180 or k141_2477_182 or k141_887_2
   Rhea 32459, 32460; KEGG R03194; MetaNetX MNXR105137

121. Sirohydrochlorin dehydrogenase (NAD), EC 1.3.1.76
   Dihydrosirohydrochlorin + NAD+ -> H+ + NADH + Sirohydrochlorin  (cytosol)
   Genes: k141_2477_180 or k141_887_2
   Rhea 15613, 15614; KEGG R03947; MetaNetX MNXR104373

122. Sirohydrochlorin ferrochelatase, EC 4.99.1.4
   Fe2+ + Sirohydrochlorin -> 3 H+ + Siroheme  (cytosol)
   Genes: k141_2477_180 or k141_887_2
   Rhea 24360, 24361; KEGG R02864; MetaNetX MNXR104375

123. Uroporphyrinogen decarboxylase (uroporphyrinogen III), EC 4.1.1.37
   4 H+ + Uroporphyrinogen III -> 4 CO2 + Coproporphyrinogen III  (cytosol)
   Rhea 19865, 19866; KEGG R03197; MetaNetX MNXR105140

124. Coproporphyrinogen oxidase (O2 required), EC 1.3.3.3
   Coproporphyrinogen III + 2 H+ + O2 -> 2 CO2 + 2 H2O + Protoporphyrinogen IX  (cytosol)
   Genes: k141_2022_68
   Rhea 18257, 18258; KEGG R03220; MetaNetX MNXR96880

125. Protoporphyrinogen oxidase (aerobic), EC 1.3.3.4
   1.5 O2 + Protoporphyrinogen IX -> 3 H2O + Protoporphyrin  (cytosol)
   Genes: k141_2022_7
   MetaNetX MNXR103128

126. Oxygen Independent coproporphyrinogen-III oxidase, EC 1.3.98.3, 1.3.99.22
   2 S-Adenosyl-L-methionine + Coproporphyrinogen III -> 2 CO2 + 2 5'-Deoxyadenosine + 2 L-Methionine + Protoporphyrinogen IX  (cytosol)
   Genes: k141_2022_68 or k141_297_69
   Rhea 15425, 15426; KEGG R06895; MetaNetX MNXR96881

Genes: k141_2609_113, k141_1030_29, k141_292_148, k141_1476_2, k141_1476_3, k141_1966_1, k141_1030_30, k141_1141_85, k141_164_44, k141_2092_47, k141_2389_2, k141_361_110, k141_1124_93, k141_1377_128, k141_2092_48, k141_2545_24, k141_2022_15, k141_1575_103, k141_222_5, k141_610_7, k141_1087_2, k141_2092_46, k141_297_141, k141_2022_68, k141_297_69, k141_2121_32, k141_2092_51, k141_461_1, k141_1377_60, k141_831_1, k141_1494_79, k141_2022_60, k141_2022_61, k141_297_145, k141_2609_93, k141_457_2, k141_2670_104, k141_2170_8, k141_1033_2, k141_1575_90, k141_2022_48, k141_2519_1, k141_1494_199, k141_2022_52, k141_1376_3, k141_292_144, k141_292_22, k141_974_4, k141_2089_4, k141_2545_12, k141_2549_82, k141_2092_53, k141_2549_47, k141_1580_43, k141_1377_71, k141_218_10, k141_807_3, k141_974_1, k141_292_118, k141_1494_190, k141_297_30, k141_2670_75, k141_297_7, k141_1965_1, k141_2022_18, k141_2164_1, k141_63_1, k141_2156_49, k141_2549_64, k141_1124_90, k141_2549_177, k141_2170_7, k141_2390_2, k141_2670_105, k141_297_119, k141_1124_71, k141_1575_17, k141_1494_110, k141_2156_41, k141_1647_10, k141_2092_122, k141_2121_8, k141_2156_4, k141_2332_1, k141_401_32, k141_2609_84, k141_232_1, k141_292_141, k141_2609_45, k141_1647_19, k141_2549_92, k141_2092_26, k141_610_99, k141_222_6, k141_1407_1, k141_2609_86, k141_361_178, k141_552_4, k141_610_111, k141_1403_2, k141_2089_38, k141_361_190, k141_2545_11, k141_1124_28, k141_361_170, k141_297_129, k141_729_1, k141_2022_7, k141_1141_32, k141_1181_2, k141_2477_98, k141_115_30, k141_2477_180, k141_887_2, k141_1141_61, k141_2477_183, k141_115_32, k141_2549_58, k141_2609_135, k141_173_72, k141_1791_2, k141_610_85, k141_2609_90, k141_472_3, k141_2549_40, k141_1124_92, k141_2477_182